One subsystem of lane121s003972_shovill (franciscozorrilla/soil_auxo), a genome-scale metabolic model of an organism or community that the file does not name: 6 reactions and 19 genes.
The model file names no subsystems; reactions are grouped by the subsystem or pathway that their identifiers have in BiGG, VMH, KEGG or MetaCyc, so a group may be only a fragment of its pathway.

- FMN C17H19N4O9P + H+ + NADPH → Flavin mononucleotide reduced C17H21N4O9P + NADP+ in the cytosol. FMN reductase  NADPH dependent, encoded by contig00001_736.
- Farnesyl diphosphate + H2O + Protoheme → Heme O C49H56FeN4O5 + Diphosphate in the cytosol. Heme O synthase (EC 2.5.1.-), encoded by contig00003_264 or contig00005_65.
- 2 H+ [cytosol] + Menaquinol 7 [cytosol] + 0.5 O2 [cytosol] → H2O [cytosol] + 2 H+ [extracellular space] + Menaquinone 7 [cytosol]. Menaquinol oxidase  71 protons, encoded by (contig00001_801 and contig00001_802) or (contig00002_1079 and contig00002_1080).
- H+ + Menaquinone 7 + NADH → Menaquinol 7 + NAD+ in the cytosol. NADH dehydrogenase  Menaquinone 7  no proton, encoded by contig00001_114 or contig00001_124 or contig00005_43.
- 4 H+ [cytosol] + Menaquinol 7 [cytosol] + 0.5 O2 [cytosol] → H2O [cytosol] + 4 H+ [extracellular space] + Menaquinone 7 [cytosol]. Menauinol oxidase  72 protons, encoded by contig00001_739 and contig00001_740 and contig00001_741 and contig00001_742.
- 2 H+ [cytosol] + Menaquinol 7 [cytosol] + Nitrate [cytosol] → H2O [cytosol] + 2 H+ [extracellular space] + Menaquinone 7 [cytosol] + Nitrite [cytosol]. Nitrate reductase, encoded by (contig00004_245 and contig00004_246) or (contig00001_654 and contig00001_655 and contig00001_656).

Genes: contig00001_801, contig00001_802, contig00002_1079, contig00002_1080, contig00001_739, contig00001_740, contig00001_741, contig00001_742, contig00001_736, contig00003_264, contig00005_65, contig00001_114, contig00001_124, contig00005_43, contig00004_245, contig00004_246, contig00001_654, contig00001_655, contig00001_656

Subsystem: Membrane bioenergetics